Glutathione metabolism in an organism or community that the file does not name
Subsystem of 2014_11_19_rxns_removed (marichards/methanococcus), a genome-scale metabolic model of an organism or community that the file does not name. It holds 5 reactions and 6 genes.
The model file names no subsystems; reactions are grouped by the subsystem or pathway that their identifiers have in BiGG, VMH, KEGG or MetaCyc, so a group may be only a fragment of its pathway.

1. membrane alanyl aminopeptidase (rxn00650_c0), EC 3.4.11.2, 3.4.11.1, 3.4.11.23, 3.4.13.3
   H2O + Cys-Gly <=> Glycine + L-Cysteine  (cytosol)
   Genes: mmp1204 or mmp1444

2. gamma-L-Glutamyl-L-cysteine:glycine ligase (ADP-forming) (rxn00351_c0), EC 6.3.2.3
   ATP + Glycine + gamma-Glutamylcysteine => H + Phosphate + ADP + GSH  (cytosol)
   Genes: mmp1600

3. L-Glutamate:L-cysteine gamma-ligase (ADP-forming) (rxn00646_c0), EC 6.3.2.2
   ATP + L-Glutamate + L-Cysteine => H + Phosphate + ADP + gamma-Glutamylcysteine  (cytosol)
   Genes: mmp0437

4. glutathione:NADP+ oxidoreductase (rxn00086_c0), EC 1.6.4.2, 1.8.1.7
   H + NADPH + Oxidized_glutathione => NADP + 2 GSH  (cytosol)
   Genes: mmp1332

5. Isocitrate:NADP+ oxidoreductase (decarboxylating) (rxn00198_c0), EC 1.1.1.42
   NADP + D-threo-Isocitrate <=> CO2 + NADPH + 2-oxoglutarate  (cytosol)
   Genes: mmp0880

Genes: mmp1204, mmp1444, mmp1332, mmp1600, mmp0437, mmp0880